Pathway: Teichoic acid biosynthesis - Yersinia pestis Shasta
KEGG pathway ypv00552
Organism: Yersinia pestis Shasta (Prokaryotes > Bacteria > Enterobacteria > Yersinia)
Projected from a reference pathway through KEGG orthologs, so not all of it need apply to this organism.
Class: Metabolism > Glycan biosynthesis and metabolism

[Reactions]
di-trans,poly-cis-Undecaprenyl diphosphate => di-trans,poly-cis-Undecaprenyl phosphate. di-trans,poly-cis-Undecaprenyl diphosphate + H2O <=> di-trans,poly-cis-Undecaprenyl phosphate + Orthophosphate (R05627, EC 3.6.1.27). Catalysed by undecaprenyl-diphosphatase: uppP (BZ15_2926); undecaprenyl-diphosphatase: BZ15_2230.
UDP-N-acetyl-D-glucosamine + di-trans,poly-cis-Undecaprenyl phosphate => N-Acetyl-alpha-D-glucosaminyl-diphospho-ditrans,octacis-undecaprenol. UDP-N-acetyl-D-glucosamine + di-trans,poly-cis-Undecaprenyl phosphate <=> N-Acetyl-alpha-D-glucosaminyl-diphospho-ditrans,octacis-undecaprenol + UMP (R12859, EC 2.7.8.33). Catalysed by UDP-GlcNAc:undecaprenyl-phosphate/decaprenyl-phosphate GlcNAc-1-phosphate transferase: wecA (BZ15_3842).
